bin27.mdl (vicru93/Community-scale-metabolic-modelling-in-AD): genome-scale metabolic model of an organism or community that the file does not name
File bin27.mdl.xml in the GitHub repository vicru93/Community-scale-metabolic-modelling-in-AD.

The model has 858 reactions, 837 metabolites and 910 genes. Metabolites by compartment: cytosol 757, extracellular space 80.
The model file names no subsystems; reactions are grouped by the subsystem or pathway that their identifiers have in BiGG, VMH, KEGG or MetaCyc, so a group may be only a fragment of its pathway.

Subsystems (reactions, genes):
- Reactions with no subsystem: 86, 229
- Exchange and demand reactions: 82, 0
- Glycerophospholipid metabolism: 78, 14
- Purine metabolism: 51, 61
- Pyrimidine metabolism: 48, 58
- Transport: 40, 95
- Fatty acid elongation: 18, 7
- Porphyrin and chlorophyll metabolism: 18, 1
- Arginine and proline metabolism: 17, 29
- Alanine, aspartate and glutamate metabolism: 17, 47
- Transport, Inner Membrane: 17, 42
- Cysteine and methionine metabolism: 16, 27
- Glycine, serine and threonine metabolism: 16, 30
- Galactose metabolism: 15, 16
- Nicotinate and nicotinamide metabolism: 13, 16
- Phenylalanine, tyrosine and tryptophan biosynthesis: 13, 22
- Valine, leucine and isoleucine biosynthesis: 13, 16
- Lysine biosynthesis: 13, 16
- Glycolysis / Gluconeogenesis: 13, 39
- One carbon pool by folate: 12, 16
- Lipopolysaccharide biosynthesis: 12, 4
- Fatty Acid Degradation: 11, 7
- Ubiquinone and other terpenoid-quinone biosynthesis: 11, 5
- Histidine metabolism: 10, 16
- Terpenoid backbone biosynthesis: 9, 11
- Inorganic Ion Transport and Metabolism: 9, 16
- Peptidoglycan biosynthesis: 8, 10
- Citrate cycle (TCA cycle): 8, 14
- Fatty acid biosynthesis: 8, 9
- Amino sugar and nucleotide sugar metabolism: 7, 14
- Transport, extracellular: 7, 6
- Murein Recycling: 6, 14
- Nitrogen metabolism: 6, 6
- Valine, leucine and isoleucine degradation: 6, 7
- Pentose phosphate pathway: 6, 20
- Cofactor and Prosthetic Group Biosynthesis: 6, 2
- Vitamin B6 metabolism: 6, 8
- Alternate Carbon Metabolism: 5, 8
- Starch and sucrose metabolism: 5, 8
- Propanoate metabolism: 5, 25
- Pantothenate and CoA biosynthesis: 4, 7
- Fructose and mannose metabolism: 4, 3
- Folate biosynthesis: 4, 4
- Methane metabolism: 4, 2
- Pyruvate metabolism: 4, 6
- Transport, Mitochondrial: 4, 4
- superpathway of chorismate metabolism: 4, 0
- Fatty Acid Metabolism: 4, 0
- Cell Envelope Biosynthesis: 3, 4
- D-Glutamine and D-glutamate metabolism: 3, 6
- Transport, Outer Membrane Porin: 3, 0
- Amino Acid Metabolism: 2, 4
- Pentose and glucuronate interconversions: 2, 4
- Taurine and hypotaurine metabolism: 2, 4
- Phenylalanine metabolism: 2, 10
- Riboflavin metabolism: 2, 1
- Carbon fixation in photosynthetic organisms: 2, 14
- Glyoxylate and dicarboxylate metabolism: 2, 6
- Murein Biosynthesis: 2, 8
- Biotin metabolism: 2, 1
- Butanoate metabolism: 2, 8
- D-Alanine metabolism: 2, 6
- Glycerolipid metabolism: 2, 7
- Thiamine metabolism: 2, 4
- long-chain fatty acid activation: 2, 4
- Nucleotide Salvage Pathway: 2, 2
- (aminomethyl)phosphonate degradation: 1, 2
- Cysteine Metabolism: 1, 4
- Selenoamino acid metabolism: 1, 2
- poly(ribitol phosphate) wall teichoic acid biosynthesis I (B. subtilis): 1, 2
- Transport, Vacuolar: 1, 2
- Transport, Peroxisomal: 1, 4
- L-lysine biosynthesis I: 1, 4
- Peptidoglycan Metabolism: 1, 2
- Streptomycin biosynthesis: 1, 2
- Purine and Pyrimidine Biosynthesis: 1, 2
- superoxide radicals degradation: 1, 2
- rubber biosynthesis: 1, 2
- Lipids: 1, 2
- Glutathione metabolism: 1, 4
- superpathway of methylglyoxal degradation: 1, 2
- Sulfur metabolism: 1, 1
- enterobacterial common antigen biosynthesis: 1, 2
- pyruvate fermentation to hexanol (engineered): 1, 2
- Nucleotide Metabolism: 1, 2
- Aminobenzoate degradation: 1, 2
- 9-decynoate biosynthesis: 1, 4
- Benzoate degradation: 1, 2
- Fatty acid activation: 1, 4
- Sphingolipid metabolism: 1, 2
- S-methyl-5'-thioadenosine degradation III: 1, 1
- superpathway of branched chain amino acid biosynthesis: 1, 2
- ARG transport: 1, 2
- methylerythritol phosphate pathway I: 1, 2
- thioredoxin pathway: 1, 4
- thiazole biosynthesis I (facultative anaerobic bacteria): 1, 2
- glycogen degradation I: 1, 2
- thiazole component of thiamine diphosphate biosynthesis I: 1, 8
- Lysine degradation: 1, 0
- Tryptophan metabolism: 1, 0
- aminopropanol phosphate biosynthesis II: 1, 0
- Transport, Nuclear: 1, 0
- L-lysine degradation VII: 1, 0
- superpathway of (Kdo)2-lipid A biosynthesis: 1, 0
- Teichoic acid biosynthesis: 1, 0
- Oxidative Phosphorylation: 1, 0

Biomass reaction GramNegativeBiomass: 0.0121667 DNA + 0.544167 Protein + 0.191167 mRNA + 0.00160004 CoA + 0.00160004 ACP + 0.00160004 NAD + 0.00160004 NADP + 0.00160004 K+ + 0.00160004 Mg + 0.00160004 fe3 + 0.00160004 Ca2+ + 0.00160004 Cl- + 0.00160004 Co2+ + 0.00160004 Cu2+ + 0.00160004 FAD + 0.00160004 Fe2+ + 0.00160004 Mn2+ + 0.00160004 Sulfate + 0.00160004 Zn2+ + 0.00160004 Pyridoxal phosphate + 0.00160004 Riboflavin + 0.00160004 S-Adenosyl-L-methionine + 0.00160004 10-Formyltetrahydrofolate + 0.00160004 Tetrahydrofolate + 0.00160004 5-Methyltetrahydrofolate + 0.00160004 GSH + 0.00160004 Heme + 0.00160004 Siroheme + 0.00160004 Spermidine + 0.00160004 Putrescine + 0.00160004 TPP + 0.00160004 Ubiquinone-8 + 0.00160004 2-Demethylmenaquinone 8 + 0.00160004 Menaquinone 8 + 0.00160004 Calomide + 0.0248035 Stearoylcardiolipin (B. subtilis) + 0.0248035 Phosphatidylglycerol dioctadecanoyl + 0.0248035 phosphatidylethanolamine dioctadecanoyl + 0.0320793 Lauroyl-KDO2-lipid IV(A) + 0.0320793 Bactoprenyl diphosphate + 0.0320793 Peptidoglycan polymer (n subunits) + 40 ATP + 40 H2O => 0.00160004 apo-ACP + 39.9984 Phosphate + 0.00160004 Dimethylbenzimidazole + 0.00160004 Cobinamide + 0.0320793 Peptidoglycan polymer (n-1 subunits) + 40 ADP + 40 H+ + Biomass